One subsystem of Mada85 (Talon-Jost/SynCom), a genome-scale metabolic model of an organism or community that the file does not name: 65 reactions and 7 genes.

reaction | equation | compartment | EC | gene rule | PMID
Succinyl-CoA:acetyl-CoA C-acyltransferase | CoA + 3-Oxoadipyl-CoA => Acetyl-CoA + Succinyl-CoA | cytosol | 2.3.1.9, 2.3.1.16 | gnl_DSMZ_unitig_0_quiver_consensus_1499749_1501008 or gnl_DSMZ_unitig_0_quiver_consensus_2292460_2293506 | -
acetyl-CoA:propanoyl-CoA 2-C-acetyltransferase | Acetyl-CoA + Propionyl-CoA <=> CoA + 2-Methylacetoacetyl-CoA | cytosol | 2.3.1.9, 2.3.1.16 | gnl_DSMZ_unitig_0_quiver_consensus_1499749_1501008 or gnl_DSMZ_unitig_0_quiver_consensus_2292460_2293506 | -
butanoyl-CoA:acetyl-CoA C-butanoyltransferase | Acetyl-CoA + Butyryl-CoA <=> CoA + 3-Oxohexanoyl-CoA | cytosol | 2.3.1.9, 2.3.1.16 | gnl_DSMZ_unitig_0_quiver_consensus_1499749_1501008 or gnl_DSMZ_unitig_0_quiver_consensus_2292460_2293506 | -
(S)-Hydroxyhexanoyl-CoA:NAD+ oxidoreductase | NAD + (S)-Hydroxyhexanoyl-CoA <=> H+ + NADH + 3-Oxohexanoyl-CoA | cytosol | 1.1.1.35 | gnl_DSMZ_unitig_0_quiver_consensus_3280824_3278668 or gnl_DSMZ_unitig_0_quiver_consensus_41899_44052 | -
Octanoyl-CoA:acetyl-CoA C-acyltransferase | Acetyl-CoA + Octanoyl-CoA <=> CoA + 3-Oxodecanoyl-CoA | cytosol | 2.3.1.9, 2.3.1.16 | gnl_DSMZ_unitig_0_quiver_consensus_1499749_1501008 or gnl_DSMZ_unitig_0_quiver_consensus_2292460_2293506 | -
(S)-Hydroxydecanoyl-CoA:NAD+ oxidoreductase | NAD + (S)-Hydroxydecanoyl-CoA <=> H+ + NADH + 3-Oxodecanoyl-CoA | cytosol | 1.1.1.35 | gnl_DSMZ_unitig_0_quiver_consensus_3280824_3278668 or gnl_DSMZ_unitig_0_quiver_consensus_41899_44052 | -
myristoyl-CoA:acetylCoA C-myristoyltransferase | Acetyl-CoA + Myristoyl-CoA <=> CoA + 3-Oxopalmitoyl-CoA | cytosol | 2.3.1.9, 2.3.1.16 | gnl_DSMZ_unitig_0_quiver_consensus_1499749_1501008 or gnl_DSMZ_unitig_0_quiver_consensus_2292460_2293506 | -
(S)-3-Hydroxyhexadecanoyl-CoA:NAD+ oxidoreductase | NAD + (S)-3-Hydroxyhexadecanoyl-CoA <=> H+ + NADH + 3-Oxopalmitoyl-CoA | cytosol | 1.1.1.35 | gnl_DSMZ_unitig_0_quiver_consensus_3280824_3278668 or gnl_DSMZ_unitig_0_quiver_consensus_41899_44052 | -
Decanoyl-CoA:acetyl-CoA C-acyltransferase | Acetyl-CoA + Decanoyl-CoA <=> CoA + 3-Oxododecanoyl-CoA | cytosol | 2.3.1.9, 2.3.1.16 | gnl_DSMZ_unitig_0_quiver_consensus_1499749_1501008 or gnl_DSMZ_unitig_0_quiver_consensus_2292460_2293506 | -
(S)-3-Hydroxydodecanoyl-CoA:NAD+ oxidoreductase | NAD + (S)-3-Hydroxydodecanoyl-CoA <=> H+ + NADH + 3-Oxododecanoyl-CoA | cytosol | 1.1.1.35 | gnl_DSMZ_unitig_0_quiver_consensus_3280824_3278668 or gnl_DSMZ_unitig_0_quiver_consensus_41899_44052 | -
Hexanoyl-CoA:acetyl-CoA C-acyltransferase | Acetyl-CoA + Hexanoyl-CoA <=> CoA + 3-Oxooctanoyl-CoA | cytosol | 2.3.1.9, 2.3.1.16 | gnl_DSMZ_unitig_0_quiver_consensus_1499749_1501008 or gnl_DSMZ_unitig_0_quiver_consensus_2292460_2293506 | -
(S)-Hydroxyoctanoyl-CoA:NAD+ oxidoreductase | NAD + (S)-Hydroxyoctanoyl-CoA <=> H+ + NADH + 3-Oxooctanoyl-CoA | cytosol | 1.1.1.35 | gnl_DSMZ_unitig_0_quiver_consensus_3280824_3278668 or gnl_DSMZ_unitig_0_quiver_consensus_41899_44052 | -
rxn03796 | CoA + Benzoyl acetyl-CoA <=> H+ + Acetyl-CoA + Benzoyl-CoA | cytosol | 2.3.1.9, 2.3.1.16 | gnl_DSMZ_unitig_0_quiver_consensus_1499749_1501008 or gnl_DSMZ_unitig_0_quiver_consensus_2292460_2293506 | -
Acyl-CoA:acetyl-CoA C-acyltransferase | Acetyl-CoA + Acyl-CoA <=> CoA + 3-Oxoacyl-CoA | cytosol | 2.3.1.9, 2.3.1.16 | gnl_DSMZ_unitig_0_quiver_consensus_1499749_1501008 or gnl_DSMZ_unitig_0_quiver_consensus_2292460_2293506 | -
(3S)-3-Hydroxyacyl-CoA:NAD+ oxidoreductase | NAD + (S)-3-Hydroxyacyl-CoA <=> H+ + NADH + 3-Oxoacyl-CoA | cytosol | 1.1.1.35 | gnl_DSMZ_unitig_0_quiver_consensus_3280824_3278668 or gnl_DSMZ_unitig_0_quiver_consensus_41899_44052 | -
Lauroyl-CoA:acetyl-CoA C-acyltransferase | Acetyl-CoA + Lauroyl-CoA <=> CoA + 3-Oxotetradecanoyl-CoA | cytosol | 2.3.1.9, 2.3.1.16 | gnl_DSMZ_unitig_0_quiver_consensus_1499749_1501008 or gnl_DSMZ_unitig_0_quiver_consensus_2292460_2293506 | -
(S)-3-Hydroxytetradecanoyl-CoA:NAD+ oxidoreductase | H+ + NADH + 3-Oxotetradecanoyl-CoA => NAD + (S)-3-Hydroxytetradecanoyl-CoA | cytosol | 1.1.1.35 | gnl_DSMZ_unitig_0_quiver_consensus_3280824_3278668 or gnl_DSMZ_unitig_0_quiver_consensus_41899_44052 | -
(S)-3-Hydroxytetradecanoyl-CoA hydro-lyase | (S)-3-Hydroxytetradecanoyl-CoA <=> H2O + (2E)-Tetradecenoyl-CoA | cytosol | 4.2.1.17 | gnl_DSMZ_unitig_0_quiver_consensus_3280824_3278668 or gnl_DSMZ_unitig_0_quiver_consensus_41899_44052 | -
rxn07681 | Acetyl-CoA + OPC6-CoA <=> CoA + 3-Oxo-OPC8-CoA | cytosol | 2.3.1.9, 2.3.1.16 | gnl_DSMZ_unitig_0_quiver_consensus_1499749_1501008 or gnl_DSMZ_unitig_0_quiver_consensus_2292460_2293506 | -
rxn07680 | NAD + 3-Hydroxy-OPC8-CoA <=> H+ + NADH + 3-Oxo-OPC8-CoA | cytosol | 1.1.1.35 | gnl_DSMZ_unitig_0_quiver_consensus_3280824_3278668 or gnl_DSMZ_unitig_0_quiver_consensus_41899_44052 | -
rxn07685 | Acetyl-CoA + OPC4-CoA <=> CoA + 3-Oxo-OPC6-CoA | cytosol | 2.3.1.9, 2.3.1.16 | gnl_DSMZ_unitig_0_quiver_consensus_1499749_1501008 or gnl_DSMZ_unitig_0_quiver_consensus_2292460_2293506 | -
rxn07684 | NAD + 3-Hydroxy-OPC6-CoA <=> H+ + NADH + 3-Oxo-OPC6-CoA | cytosol | 1.1.1.35 | gnl_DSMZ_unitig_0_quiver_consensus_3280824_3278668 or gnl_DSMZ_unitig_0_quiver_consensus_41899_44052 | -
rxn07689 | Acetyl-CoA + (+)-7-Isojasmonic acid CoA <=> CoA + 3-Oxo-OPC4-CoA | cytosol | 2.3.1.9, 2.3.1.16 | gnl_DSMZ_unitig_0_quiver_consensus_1499749_1501008 or gnl_DSMZ_unitig_0_quiver_consensus_2292460_2293506 | -
rxn07688 | NAD + 3-Hydroxy-OPC4-CoA <=> H+ + NADH + 3-Oxo-OPC4-CoA | cytosol | 1.1.1.35 | gnl_DSMZ_unitig_0_quiver_consensus_3280824_3278668 or gnl_DSMZ_unitig_0_quiver_consensus_41899_44052 | -
rxn07727 | Acetyl-CoA + (4Z,7Z,10Z,13Z,16Z,19Z)-Docosahexaenoyl-CoA <=> CoA + (6Z,9Z,12Z,15Z,18Z,21Z)-3-Oxotetracosahexa-6,9,12,15,18,21-enoyl-CoA | cytosol | 2.3.1.9, 2.3.1.16 | gnl_DSMZ_unitig_0_quiver_consensus_1499749_1501008 or gnl_DSMZ_unitig_0_quiver_consensus_2292460_2293506 | -
rxn07743 | Acetyl-CoA + (4Z,7Z,10Z,13Z,16Z)-Docosapentaenoyl-CoA <=> CoA + (6Z,9Z,12Z,15Z,18Z)-3-Oxotetracosapenta-6,9,12,15,18-enoyl-CoA | cytosol | 2.3.1.9, 2.3.1.16 | gnl_DSMZ_unitig_0_quiver_consensus_1499749_1501008 or gnl_DSMZ_unitig_0_quiver_consensus_2292460_2293506 | -
7-methyl-3-oxo-6-octenoyl-CoA:acetyl-CoA C-acyltransferase | CoA + 7-Methyl-3-oxo-6-octenoyl-CoA <=> Acetyl-CoA + 5-Methylhex-4-enoyl-CoA | cytosol | 2.3.1.9, 2.3.1.16 | gnl_DSMZ_unitig_0_quiver_consensus_1499749_1501008 or gnl_DSMZ_unitig_0_quiver_consensus_2292460_2293506 | -
3-methylcrotonyl-CoA:acetyl-CoA C-acyltransferase | CoA + 5-Methyl-3-oxo-4-hexenoyl-CoA <=> H+ + Acetyl-CoA + Dimethylacryloyl-CoA | cytosol | 2.3.1.9, 2.3.1.16 | gnl_DSMZ_unitig_0_quiver_consensus_1499749_1501008 or gnl_DSMZ_unitig_0_quiver_consensus_2292460_2293506 | -
3-Hydroxyisopentyl-CoA hydro-lyase | 3-Hydroxyisovaleryl-CoA <=> H2O + H+ + Dimethylacryloyl-CoA | cytosol | 4.2.1.17 | gnl_DSMZ_unitig_0_quiver_consensus_3280824_3278668 or gnl_DSMZ_unitig_0_quiver_consensus_41899_44052 | -
(S)-3-Hydroxybutanoyl-CoA:NAD+ oxidoreductase | NAD + (S)-3-Hydroxybutyryl-CoA <=> H+ + NADH + Acetoacetyl-CoA | cytosol | 1.1.1.35 | gnl_DSMZ_unitig_0_quiver_consensus_3280824_3278668 or gnl_DSMZ_unitig_0_quiver_consensus_41899_44052 | -
3-Hydroxypropionyl-CoA hydro-lyase | 3-Hydroxypropanoyl-CoA <=> H2O + Acrylyl-CoA | cytosol | 4.2.1.17 | gnl_DSMZ_unitig_0_quiver_consensus_3280824_3278668 or gnl_DSMZ_unitig_0_quiver_consensus_41899_44052 or gnl_DSMZ_unitig_0_quiver_consensus_708447_707575 | -
(S)-3-Hydroxydodecanoyl-CoA hydro-lyase | (S)-3-Hydroxydodecanoyl-CoA <=> H2O + (2E)-Dodecenoyl-CoA | cytosol | 4.2.1.17 | gnl_DSMZ_unitig_0_quiver_consensus_3280824_3278668 or gnl_DSMZ_unitig_0_quiver_consensus_41899_44052 | -
(2S,3S)-3-Hydroxy-2-methylbutanoyl-CoA hydro-liase | 2-methyl-3-hydroxy-butyryl-CoA <=> H2O + Tiglyl-CoA | cytosol | 4.2.1.17 | gnl_DSMZ_unitig_0_quiver_consensus_3280824_3278668 or gnl_DSMZ_unitig_0_quiver_consensus_41899_44052 | -
Enoyl-CoA-hydratase-1 | H2O + H+ + Tiglyl-CoA <=> 3-Hydroxy-2-methyl-butyryl-CoA | cytosol | 4.2.1.17 | gnl_DSMZ_unitig_0_quiver_consensus_3280824_3278668 or gnl_DSMZ_unitig_0_quiver_consensus_41899_44052 | -
(S)-3-Hydroxyisobutyryl-CoA hydro-lyase | H2O + Methacrylyl-CoA <=> (S)-3-Hydroxyisobutyryl-CoA | cytosol | 4.2.1.17 | gnl_DSMZ_unitig_0_quiver_consensus_3280824_3278668 or gnl_DSMZ_unitig_0_quiver_consensus_41899_44052 | -
(S)-3-Hydroxyhexadecanoyl-CoA hydro-lyase | (S)-3-Hydroxyhexadecanoyl-CoA <=> H2O + (2E)-Hexadecenoyl-CoA | cytosol | 4.2.1.17 | gnl_DSMZ_unitig_0_quiver_consensus_3280824_3278668 or gnl_DSMZ_unitig_0_quiver_consensus_41899_44052 | -
(S)-Hydroxydecanoyl-CoA hydro-lyase | (S)-Hydroxydecanoyl-CoA <=> H2O + (2E)-Decenoyl-CoA | cytosol | 4.2.1.17 | gnl_DSMZ_unitig_0_quiver_consensus_3280824_3278668 or gnl_DSMZ_unitig_0_quiver_consensus_41899_44052 | -
(S)-Hydroxyoctanoyl-CoA hydro-lyase | (S)-Hydroxyoctanoyl-CoA <=> H2O + (2E)-Octenoyl-CoA | cytosol | 4.2.1.17 | gnl_DSMZ_unitig_0_quiver_consensus_3280824_3278668 or gnl_DSMZ_unitig_0_quiver_consensus_41899_44052 | -
(S)-Hydroxyhexanoyl-CoA hydro-lyase | (S)-Hydroxyhexanoyl-CoA <=> H2O + (2E)-Hexenoyl-CoA | cytosol | 4.2.1.17 | gnl_DSMZ_unitig_0_quiver_consensus_3280824_3278668 or gnl_DSMZ_unitig_0_quiver_consensus_41899_44052 | -
3alpha,7alpha,24-trihydroxy-5beta-cholestanoyl-CoA:NAD+ oxidoreductase | NAD + 3alpha,7alpha,24-Trihydroxy-5beta-cholestanoyl-CoA <=> H+ + NADH + 3alpha,7alpha-Dihydroxy-5beta-24-oxocholestanoyl-CoA | cytosol | 1.1.1.35 | gnl_DSMZ_unitig_0_quiver_consensus_3280824_3278668 or gnl_DSMZ_unitig_0_quiver_consensus_41899_44052 | -
acetyl-CoA C-acyltransferase, putative / 3-ketoacyl-CoA thiolase, putative | CoA + 3alpha,7alpha-Dihydroxy-5beta-24-oxocholestanoyl-CoA => Propionyl-CoA + Chenodeoxyglycocholoyl-CoA | cytosol | 2.3.1.9, 2.3.1.16 | gnl_DSMZ_unitig_0_quiver_consensus_1499749_1501008 or gnl_DSMZ_unitig_0_quiver_consensus_2292460_2293506 | -
3alpha,7alpha,12alpha,24-tetrahydroxy-5beta-cholestanoyl-CoA:NAD+ oxidoreductase | NAD + 3alpha,7alpha,12alpha,24-Tetrahydroxy-5beta-cholestanoyl-CoA <=> H+ + NADH + 3alpha,7alpha,12alpha-Trihydroxy-5beta-24-oxocholestanoyl-CoA | cytosol | 1.1.1.35 | gnl_DSMZ_unitig_0_quiver_consensus_3280824_3278668 or gnl_DSMZ_unitig_0_quiver_consensus_41899_44052 | -
3alpha,7alpha,12alpha,24-tetrahydroxy-5beta-cholestanoyl-CoA:NAD+ oxidoreductase | NAD + (24R,25R)-3alpha,7alpha,12alpha,24-Tetrahydroxy-5beta-cholestan-26- oyl-CoA <=> H+ + NADH + 3alpha,7alpha,12alpha-Trihydroxy-5beta-24-oxocholestanoyl-CoA | cytosol | 1.1.1.35 | gnl_DSMZ_unitig_0_quiver_consensus_3280824_3278668 or gnl_DSMZ_unitig_0_quiver_consensus_41899_44052 | -
(3S)-3-Hydroxyacyl-CoA:NAD+ oxidoreductase | NAD + (Hydroxymethylphenyl)succinyl-CoA <=> H+ + NADH + Benzoylsuccinyl-CoA | cytosol | 1.1.1.35 | gnl_DSMZ_unitig_0_quiver_consensus_3280824_3278668 or gnl_DSMZ_unitig_0_quiver_consensus_41899_44052 | -
cis-2-Methyl-5-isopropylhexa-2,5-dienoyl-CoA hydro-lyase | H2O + cis-2-Methyl-5-isopropylhexa-2,5-dienoyl-CoA <=> 3-Hydroxy-2,6-dimethyl-5-methylene-heptanoyl-CoA | cytosol | 4.2.1.17 | gnl_DSMZ_unitig_0_quiver_consensus_3280824_3278668 or gnl_DSMZ_unitig_0_quiver_consensus_41899_44052 | -
trans-2-Methyl-5-isopropylhexa-2,5-dienoyl-CoA hydro-lyase | H2O + trans-2-Methyl-5-isopropylhexa-2,5-dienoyl-CoA <=> 3-Hydroxy-2,6-dimethyl-5-methylene-heptanoyl-CoA | cytosol | 4.2.1.17 | gnl_DSMZ_unitig_0_quiver_consensus_3280824_3278668 or gnl_DSMZ_unitig_0_quiver_consensus_41899_44052 | -
(S)-3-hydroxyacyl-CoA:NAD+ oxidoreductase | H+ + NADH + 3-Oxoadipyl-CoA => NAD + (3S)-3-Hydroxyadipyl-CoA | cytosol | 1.1.1.35 | gnl_DSMZ_unitig_0_quiver_consensus_3280824_3278668 or gnl_DSMZ_unitig_0_quiver_consensus_41899_44052 | -
(3S)-3-hydroxyacyl-CoA hydro-lyase | H2O + 5-Carboxy-2-pentenoyl-CoA <=> H+ + (3S)-3-Hydroxyadipyl-CoA | cytosol | 4.2.1.17 | gnl_DSMZ_unitig_0_quiver_consensus_3280824_3278668 or gnl_DSMZ_unitig_0_quiver_consensus_41899_44052 | -
(3S)-3-Hydroxyacyl-CoA hydro-lyase | (S)-3-Hydroxyacyl-CoA <=> H2O + trans-2-Enoyl-CoA | cytosol | 4.2.1.17 | gnl_DSMZ_unitig_0_quiver_consensus_3280824_3278668 or gnl_DSMZ_unitig_0_quiver_consensus_41899_44052 | -
(3R)-3-Hydroxyacyl-CoA hydro-lyase | (R)-3-Hydroxyacyl-CoA <=> H2O + cis-2,3-Dehydroacyl-CoA | cytosol | 4.2.1.17 | gnl_DSMZ_unitig_0_quiver_consensus_3280824_3278668 or gnl_DSMZ_unitig_0_quiver_consensus_41899_44052 | -
rxn07679 | 3-Hydroxy-OPC8-CoA <=> H2O + trans-2-Enoyl-OPC8-CoA | cytosol | 4.2.1.17 | gnl_DSMZ_unitig_0_quiver_consensus_3280824_3278668 or gnl_DSMZ_unitig_0_quiver_consensus_41899_44052 | -
rxn07683 | 3-Hydroxy-OPC6-CoA <=> H2O + trans-2-Enoyl-OPC6-CoA | cytosol | 4.2.1.17 | gnl_DSMZ_unitig_0_quiver_consensus_3280824_3278668 or gnl_DSMZ_unitig_0_quiver_consensus_41899_44052 | -
rxn07687 | 3-Hydroxy-OPC4-CoA <=> H2O + trans-2-Enoyl-OPC4-CoA | cytosol | 4.2.1.17 | gnl_DSMZ_unitig_0_quiver_consensus_3280824_3278668 or gnl_DSMZ_unitig_0_quiver_consensus_41899_44052 | -
3-hydroxy-5-methylhex-4-enoyl-CoA hydro-lyase | H2O + (2E)-5-Methylhexa-2,4-dienoyl-CoA <=> 3-Hydroxy-5-methylhex-4-enoyl-CoA | cytosol | 4.2.1.17 | gnl_DSMZ_unitig_0_quiver_consensus_3280824_3278668 or gnl_DSMZ_unitig_0_quiver_consensus_41899_44052 | -
3-hydroxy-5-methylhex-4-enoyl-CoA:NAD+ oxidoreductase | NAD + 3-Hydroxy-5-methylhex-4-enoyl-CoA <=> H+ + NADH + 5-Methyl-3-oxo-4-hexenoyl-CoA | cytosol | 1.1.1.35 | gnl_DSMZ_unitig_0_quiver_consensus_3280824_3278668 or gnl_DSMZ_unitig_0_quiver_consensus_41899_44052 | -
3-hydroxyacyl-CoA dehydratase (3-hydroxyoctadecanoyl-CoA) | (S)-3-Hydroxyoctadecanoyl-CoA <=> H2O + (2E)-Octadecenoyl-CoA | cytosol | 4.2.1.17 | gnl_DSMZ_unitig_0_quiver_consensus_3280824_3278668 or gnl_DSMZ_unitig_0_quiver_consensus_41899_44052 | -
3-hydroxyacyl-CoA dehydrogenase (3-oxooctadecanoyl-CoA) | NAD + (S)-3-Hydroxyoctadecanoyl-CoA => H+ + NADH + 3-Oxostearoyl-CoA | cytosol | 1.1.1.35 | gnl_DSMZ_unitig_0_quiver_consensus_3280824_3278668 or gnl_DSMZ_unitig_0_quiver_consensus_41899_44052 | -
3-ketoacyl-CoA thiolase | CoA + 3-Oxostearoyl-CoA => H+ + Acetyl-CoA + Palmitoyl-CoA | cytosol | 2.3.1.9, 2.3.1.16 | gnl_DSMZ_unitig_0_quiver_consensus_1499749_1501008 or gnl_DSMZ_unitig_0_quiver_consensus_2292460_2293506 | -
acyl-CoA oxidase (hexadecanoyl-CoA), peroxisomal | O2 + Palmitoyl-CoA => H2O2 + (2E)-Hexadecenoyl-CoA | cytosol | 1.3.3.6 | gnl_DSMZ_unitig_0_quiver_consensus_1495936_1494068 or gnl_DSMZ_unitig_0_quiver_consensus_2676364_2675207 | -
acyl-CoA oxidase (octadecanoyl-CoA), peroxisomal | H+ + O2 + strcoa => H2O2 + (2E)-Octadecenoyl-CoA | cytosol | 1.3.3.6 | gnl_DSMZ_unitig_0_quiver_consensus_1495936_1494068 or gnl_DSMZ_unitig_0_quiver_consensus_2676364_2675207 | -
acyl-CoA oxidase | O2 + Myristoyl-CoA => H2O2 + (2E)-Tetradecenoyl-CoA | cytosol | 1.3.3.6 | gnl_DSMZ_unitig_0_quiver_consensus_1495936_1494068 or gnl_DSMZ_unitig_0_quiver_consensus_2676364_2675207 | -
acyl-CoA oxidase (dodecanoyl-CoA), peroxisomal | O2 + Lauroyl-CoA => H2O2 + (2E)-Dodecenoyl-CoA | cytosol | 1.3.3.6 | gnl_DSMZ_unitig_0_quiver_consensus_1495936_1494068 or gnl_DSMZ_unitig_0_quiver_consensus_2676364_2675207 | -
acyl-CoA oxidase (decanoyl-CoA), peroxisomal | O2 + Decanoyl-CoA => H2O2 + (2E)-Decenoyl-CoA | cytosol | 1.3.3.6 | gnl_DSMZ_unitig_0_quiver_consensus_1495936_1494068 or gnl_DSMZ_unitig_0_quiver_consensus_2676364_2675207 | -
Enoyl-CoA hydratase | H2O + H+ + Methacrylyl-CoA <=> 3-Hydroxyisobutyryl-CoA | cytosol | 4.2.1.17 | gnl_DSMZ_unitig_0_quiver_consensus_3280824_3278668 or gnl_DSMZ_unitig_0_quiver_consensus_41899_44052 | -
3-Hydroxy-2-methylpropanoate:NAD+ oxidoreductase | NAD + (2R)-3-hydroxy-2-methylpropanoate <=> H+ + NADH + (2S)-2-methyl-3-oxopropanoate | cytosol | 1.1.1.35 | gnl_DSMZ_unitig_0_quiver_consensus_3280824_3278668 or gnl_DSMZ_unitig_0_quiver_consensus_41899_44052 | -

Subsystem: fatty acid beta-oxidation II (peroxisome)